Cardiolipin Biosynthesis CL(12:0/19:0/a-25:0/a-25:0) (SMP0191423)

Organism: Homo sapiens
Category: Metabolite Pathway / Metabolic

Description
Cardiolipin (CL) is an important component of the inner mitochondrial membrane where it constitutes about 20% of the total lipid composition. It is essential for the optimal function of numerous enzymes that are involved in mitochondrial energy metabolism (Wikipedia). Cardiolipin biosynthesis occurs mainly in the mitochondria, but there also exists an alternative synthesis route for CDP-diacylglycerol that takes place in the endoplasmic reticulum. This second route may supplement this pathway. All membrane-localized enzymes are coloured dark green in the image. First, dihydroxyacetone phosphate (or glycerone phosphate) from glycolysis is used by the cytosolic enzyme glycerol-3-phosphate dehydrogenase [NAD(+)] to synthesize sn-glycerol 3-phosphate. Second, the mitochondrial outer membrane enzyme glycerol-3-phosphate acyltransferase esterifies an acyl-group to the sn-1 position of sn-glycerol 3-phosphate to form 1-acyl-sn-glycerol 3-phosphate (lysophosphatidic acid or LPA). Third, the enzyme 1-acyl-sn-glycerol-3-phosphate acyltransferase converts LPA into phosphatidic acid (PA or 1,2-diacyl-sn-glycerol 3-phosphate) by esterifying an acyl-group to the sn-2 position of the glycerol backbone. PA is then transferred to the inner mitochondrial membrane to continue cardiolipin synthesis. Fourth, magnesium-dependent phosphatidate cytidylyltransferase catalyzes the conversion of PA into CDP-diacylglycerol. Fifth, CDP-diacylglycerol--glycerol-3-phosphate 3-phosphatidyltransferase synthesizes phosphatidylglycerophosphate (PGP). Sixth, phosphatidylglycerophosphatase and protein-tyrosine phosphatase dephosphorylates PGP to form phosphatidylglycerol (PG). Last, cardiolipin synthase catalyzes the synthesis of cardiolipin by transferring a phosphatidyl group from a second CDP-diacylglycerol to PG. It requires a divalent metal cation cofactor.

Proteins
Glycerol-3-phosphate dehydrogenase [NAD(+)], cytoplasmic (GPD1, P21695); 1-Acyl-sn-glycerol-3-phosphate acyltransferase epsilon (AGPAT5, Q9NUQ2); Phosphatidate cytidylyltransferase 2 (CDS2, O95674); CDP-diacylglycerol--glycerol-3-phosphate 3-phosphatidyltransferase, mitochondrial (PGS1, Q32NB8); Phosphatidylglycerophosphatase and protein-tyrosine phosphatase 1 (PTPMT1, Q8WUK0); Cardiolipin synthase (CRLS1, Q9UJA2); Glycerol-3-phosphate acyltransferase

Genes in the diagram
GPAM

Metabolites
CDP-DG(a-25:0/a-25:0); Coenzyme A; Cytidine monophosphate; Cytidine triphosphate; Dihydroxyacetone phosphate; Glycerol 3-phosphate; Hydrogen Ion; Lauroyl-CoA; LysoPA(12:0/0:0); NAD; NADH; Nonadecanoyl-CoA; PG(16:0/16:0); Phosphate; Pyrophosphate; Water

Reactions among these elements
1. Dihydroxyacetone phosphate + NADH => Glycerol 3-phosphate + NAD; enzyme: Glycerol-3-phosphate dehydrogenase [NAD(+)], cytoplasmic (GPD1)
2. Lauroyl-CoA + Glycerol 3-phosphate => Coenzyme A + LysoPA(12:0/0:0); enzyme: Glycerol-3-phosphate acyltransferase (GPAM), glycerol-3-phosphate acyltransferase

References
PMID 16678169, PMID 21173190, PMID 22409430, PMID 16460752, PMID 24549054, PMID 7772607, PMID 14702039, PMID 17974005